EMBL GEMs Pleurocapsa sp PCC 7327: Arginine and proline metabolism
Organism: Pleurocapsa sp PCC 7327
29 reactions and 31 genes.
The model file names no subsystems; reactions are grouped by the subsystem or pathway that their identifiers have in BiGG, VMH, KEGG or MetaCyc, so a group may be only a fragment of its pathway.

- S-Adenosyl-L-methionine + H+ → S-Adenosylmethioninamine + CO2 in the cytosol. Adenosylmethionine decarboxylase (EC 4.1.1.50), encoded by WP_015142574.1.
- S-Adenosylmethioninamine + Putrescine → 5-Methylthioadenosine + H+ + Spermidine in the cytosol. Spermidine synthase (EC 2.5.1.16), encoded by WP_015143939.1 or WP_015144193.1.
- 5-Methylthioadenosine + Phosphate → Adenine + 5-Methylthio-5-deoxy-D-ribose 1-phosphate in the cytosol. 5  methylthioadenosine phosphorylase (EC 2.4.2.28), encoded by WP_015142140.1.
- 5-Methylthio-5-deoxy-D-ribose 1-phosphate ⇌ 5-Methylthio-5-deoxy-D-ribulose 1-phosphate in the cytosol. 5-methylthioribose-1-phosphate isomerase (EC 5.3.1.23), encoded by WP_015145696.1.
- 5-Methylthio-5-deoxy-D-ribulose 1-phosphate → H2O + 2,3-diketo-5-methylthio-1-phosphopentane in the cytosol. 5-Methylthio-5-deoxy-D-ribulose 1-phosphate dehydratase (EC 4.2.1.109), encoded by WP_015143984.1.
- 2 ATP + L-Glutamine + H2O + Bicarbonate → 2 ADP + Carbamoyl phosphate + L-Glutamate + 2 H+ + Phosphate in the cytosol. Carbamoyl-phosphate synthase (glutamine-hydrolysing) (EC 6.3.5.5), encoded by WP_015144496.1 and WP_015145346.1.
- Carbamoyl phosphate + Ornithine ⇌ L-Citrulline + H+ + Phosphate in the cytosol. Ornithine carbamoyltransferase (EC 2.1.3.3), encoded by WP_015144280.1.
- L-Aspartate + ATP + L-Citrulline → AMP + N(omega)-(L-Arginino)succinate + H+ + Diphosphate in the cytosol. Argininosuccinate synthase (EC 6.3.4.5), encoded by WP_015144071.1.
- N(omega)-(L-Arginino)succinate ⇌ L-Arginine + Fumarate in the cytosol. Argininosuccinate lyase (EC 4.3.2.1), encoded by WP_015144290.1.
- L-Arginine + H+ → Agmatine + CO2 in the cytosol. Arginine decarboxylase (EC 4.1.1.19), encoded by WP_015145472.1.
- Agmatine + H2O → Putrescine + Urea in the cytosol. Agmatinase (EC 3.5.3.11), encoded by WP_015142065.1 or WP_015143311.1.
- 2-Oxoglutarate + Putrescine → 4-Aminobutanal + L-Glutamate in the cytosol. Putrescine Transaminase (EC 2.6.1.82), encoded by WP_015144471.1.
- 4-Aminobutanal + H2O + NAD+ → 4-Aminobutanoate + 2 H+ + NADH in the cytosol. Aminobutyraldehyde dehydrogenase (EC 1.2.1.3), encoded by WP_015141948.1.
- 4-Aminobutanoate + 2-Oxoglutarate → L-Glutamate + Succinic semialdehyde in the cytosol. 4-aminobutyrate transaminase (EC 2.6.1.19), encoded by WP_015143768.1 or WP_015144469.1 or WP_015144563.1.
- Acetyl-CoA + L-Glutamate → N-Acetyl-L-glutamate + CoA + H+ in the cytosol. N-acetylglutamate synthase (EC 2.3.1.1), encoded by WP_015142798.1.
- N-Acetyl-L-glutamate + ATP → N-Acetyl-L-glutamyl 5-phosphate + ADP in the cytosol. Acetylglutamate kinase (EC 2.7.2.8), encoded by WP_015145878.1.
- N-Acetyl-L-glutamate 5-semialdehyde + NADP+ + Phosphate ⇌ N-Acetyl-L-glutamyl 5-phosphate + H+ + NADPH in the cytosol. N-acetyl-g-glutamyl-phosphate reductase (EC 1.2.1.38), encoded by WP_015145222.1.
- N2-Acetyl-L-ornithine + 2-Oxoglutarate ⇌ N-Acetyl-L-glutamate 5-semialdehyde + L-Glutamate in the cytosol. Acetylornithine transaminase (EC 2.6.1.11), encoded by WP_015144469.1 or WP_015144471.1 or WP_015144563.1.
- ATP + L-Glutamate → ADP + L-Glutamate 5-phosphate in the cytosol. Glutamate 5-kinase (EC 2.7.2.11), encoded by WP_015144060.1.
- L-Glutamate 5-phosphate + H+ + NADPH → L-Glutamate 5-semialdehyde + NADP+ + Phosphate in the cytosol. Glutamate-5-semialdehyde dehydrogenase (EC 1.2.1.41), encoded by WP_015142618.1 or WP_041393592.1.
- L-Glutamate 5-semialdehyde → 1-Pyrroline-5-carboxylate + H+ + H2O in the cytosol. L-glutamate 5-semialdehyde dehydratase (spontaneous), spontaneous (no gene).
- 1-Pyrroline-5-carboxylate + 2 H2O + NAD+ → L-Glutamate + H+ + NADH in the cytosol. 1-pyrroline-5-carboxylate dehydrogenase (EC 1.5.1.12), encoded by WP_015144281.1.
- L-Glutamate + 2-keto-4-methylthiobutyrate → 2-Oxoglutarate + L-Methionine in the cytosol. 2-keto-4-methylthiobutyrate transamination (EC 2.6.1.5, 2.6.1.57), encoded by WP_015145634.1.
- 2-Oxoglutarate + Ornithine → L-Glutamate + L-Glutamate 5-semialdehyde in the cytosol. Ornithine transaminase (EC 2.6.1.13), encoded by WP_015143030.1 or WP_015144471.1.
- 1-Pyrroline-5-carboxylate + 2 H+ + NADPH → NADP+ + L-Proline in the cytosol. Pyrroline-5-carboxylate reductase (EC 1.5.1.2), encoded by WP_041391885.1.
- FAD + L-Proline → 1-Pyrroline-5-carboxylate + FADH2 + H+ in the cytosol. Proline dehydrogenase (EC 1.5.99.8), encoded by WP_015144281.1.
- 1-Pyrroline-5-carboxylate + 2 H+ + NADH → NAD+ + L-Proline in the cytosol. Pyrroline-5-carboxylate reductase(nadh) (EC 1.5.99.8), encoded by WP_041391885.1.
- H2O + NAD+ + Succinic semialdehyde → 2 H+ + NADH + Succinate in the cytosol. Succinate-semialdehyde dehydrogenase (NAD) (EC 1.2.1.24), encoded by WP_015145513.1.
- H2O + NADP+ + Succinic semialdehyde → 2 H+ + NADPH + Succinate in the cytosol. Succinate-semialdehyde dehydrogenase (NADP) (EC 1.2.1.79), encoded by WP_015145664.1.